Amino sugar and nucleotide sugar metabolism - Corynebacterium pseudotuberculosis CS_10
KEGG pathway cpsu00520
Organism: Corynebacterium pseudotuberculosis CS_10 (Prokaryotes > Bacteria > Actinomycetota > Corynebacterium)
Derived from the reference map by orthology, which does not show that the pathway is active here.
Class: Metabolism > Glycan biosynthesis and metabolism

## UDP-MurNAc biosynthesis, Fru-6P => UDP-MurNAc (module M00995, complete in this genome)
1. D-Fructose 6-phosphate => D-Glucosamine 6-phosphate. L-Glutamine + D-Fructose 6-phosphate <=> L-Glutamate + D-Glucosamine 6-phosphate (R00768, EC 2.6.1.16). Catalysed by glutamine---fructose-6-phosphate transaminase (isomerizing): CPTB_01660.
2. D-Glucosamine 6-phosphate <=> alpha-D-Glucosamine 1-phosphate. alpha-D-Glucosamine 1-phosphate <=> D-Glucosamine 6-phosphate (R02060, EC 5.4.2.10). Catalysed by phosphoglucosamine mutase: CPTB_00587.
3. alpha-D-Glucosamine 1-phosphate => N-Acetyl-alpha-D-glucosamine 1-phosphate. Acetyl-CoA + alpha-D-Glucosamine 1-phosphate <=> CoA + N-Acetyl-alpha-D-glucosamine 1-phosphate (R05332, EC 2.3.1.157). Catalysed by bifunctional UDP-N-acetylglucosamine pyrophosphorylase / glucosamine-1-phosphate N-acetyltransferase: CPTB_00274.
4. N-Acetyl-alpha-D-glucosamine 1-phosphate => UDP-N-acetyl-alpha-D-glucosamine. UTP + N-Acetyl-alpha-D-glucosamine 1-phosphate <=> Diphosphate + UDP-N-acetyl-alpha-D-glucosamine (R00416, EC 2.7.7.23). Catalysed by bifunctional UDP-N-acetylglucosamine pyrophosphorylase / glucosamine-1-phosphate N-acetyltransferase: CPTB_00274.
5. UDP-N-acetyl-alpha-D-glucosamine => UDP-N-acetyl-3-(1-carboxyvinyl)-D-glucosamine. Phosphoenolpyruvate + UDP-N-acetyl-alpha-D-glucosamine <=> UDP-N-acetyl-3-(1-carboxyvinyl)-D-glucosamine + Orthophosphate (R00660, EC 2.5.1.7). Catalysed by UDP-N-acetylglucosamine 1-carboxyvinyltransferase: CPTB_01455.
6. UDP-N-acetyl-3-(1-carboxyvinyl)-D-glucosamine => UDP-N-acetylmuramate. UDP-N-acetylmuramate + NAD+ <=> UDP-N-acetyl-3-(1-carboxyvinyl)-D-glucosamine + NADH + H+ (R03191, EC 1.3.1.98). Catalysed by UDP-N-acetylmuramate dehydrogenase: CPTB_00746. Alternatively: UDP-N-acetylmuramate + NADP+ <=> UDP-N-acetyl-3-(1-carboxyvinyl)-D-glucosamine + NADPH + H+ (R03192, EC 1.3.1.98). Catalysed by UDP-N-acetylmuramate dehydrogenase: CPTB_00746.

## UDP-Glc biosynthesis, Glc => UDP-Glc (module M00549, complete in this genome)
1. alpha-D-Glucose => alpha-D-Glucose 6-phosphate. ATP + alpha-D-Glucose <=> ADP + alpha-D-Glucose 6-phosphate (R01786, EC 2.7.1.2). Catalysed by glucokinase: CPTB_01058, CPTB_01759. Alternatively: Polyphosphate + alpha-D-Glucose <=> Polyphosphate + alpha-D-Glucose 6-phosphate (R02189, EC 2.7.1.63). Catalysed by polyphosphate glucokinase: CPTB_01979.
2. alpha-D-Glucose 6-phosphate <=> D-Glucose 1-phosphate. D-Glucose 1-phosphate <=> alpha-D-Glucose 6-phosphate (R00959, EC 5.4.2.2). Catalysed by phosphoglucomutase: CPTB_01461.
3. D-Glucose 1-phosphate <=> UDP-glucose. UTP + D-Glucose 1-phosphate <=> Diphosphate + UDP-glucose (R00289, EC 2.7.7.9). Catalysed by UTP--glucose-1-phosphate uridylyltransferase: CPTB_00313.

## GDP-Man biosynthesis, Fru-6P => GDP-Man (module M01000, complete in this genome)
1. D-Fructose 6-phosphate <=> D-Mannose 6-phosphate. D-Mannose 6-phosphate <=> D-Fructose 6-phosphate (R00772, EC 5.3.1.8). Catalysed by mannose-6-phosphate isomerase: CPTB_00475.
2. D-Mannose 6-phosphate <=> D-Mannose 1-phosphate (R01818, EC 5.4.2.8). Catalysed by phosphomannomutase: CPTB_00478, CPTB_00516, CPTB_00839.
3. D-Mannose 1-phosphate <=> GDP-mannose. GTP + D-Mannose 1-phosphate <=> Diphosphate + GDP-mannose (R00885, EC 2.7.7.13). Catalysed by mannose-1-phosphate guanylyltransferase: CPTB_00482.

## UDP-Gal biosynthesis, Gal => UDP-Gal (module M00554, complete in this genome)
1. alpha-D-Galactose => alpha-D-Galactose 1-phosphate. ATP + alpha-D-Galactose <=> ADP + alpha-D-Galactose 1-phosphate (R01092, EC 2.7.1.6). Catalysed by galactokinase: CPTB_00167, CPTB_01681.
2. alpha-D-Galactose 1-phosphate <=> UDP-alpha-D-galactose. UDP-glucose + alpha-D-Galactose 1-phosphate <=> D-Glucose 1-phosphate + UDP-alpha-D-galactose (R00955, EC 2.7.7.12). Catalysed by UDPglucose--hexose-1-phosphate uridylyltransferase: CPTB_00168.

## UDP-Galf biosynthesis, UDP-Glc => UDP-Galf (module M01004, complete in this genome)
1. UDP-glucose <=> UDP-alpha-D-galactose (R00291, EC 5.1.3.2). Catalysed by UDP-glucose 4-epimerase: CPTB_01969.
2. UDP-alpha-D-galactose <=> UDP-alpha-D-galactofuranose (R00505, EC 5.4.99.9). Catalysed by UDP-galactopyranose mutase: CPTB_01165.

## Further reactions
  UDP-glucose => UDP-glucuronate. UDP-glucose + H2O + 2 NAD+ <=> UDP-glucuronate + 2 NADH + 2 H+ (R00286, EC 1.1.1.22). Catalysed by UDPglucose 6-dehydrogenase: CPTB_01205.
  D-Glucosamine 6-phosphate => D-Fructose 6-phosphate. D-Glucosamine 6-phosphate + H2O <=> D-Fructose 6-phosphate + Ammonia (R00765, EC 3.5.99.6). Catalysed by glucosamine-6-phosphate deaminase: CPTB_01061.
  N-Acetyl-D-mannosamine 6-phosphate <=> N-Acetyl-D-glucosamine 6-phosphate. N-Acetyl-D-glucosamine 6-phosphate <=> N-Acetyl-D-mannosamine 6-phosphate (R02087, EC 5.1.3.9). Catalysed by N-acylglucosamine-6-phosphate 2-epimerase: CPTB_01059.
  N-Acetyl-D-glucosamine 6-phosphate => D-Glucosamine 6-phosphate. N-Acetyl-D-glucosamine 6-phosphate + H2O <=> D-Glucosamine 6-phosphate + Acetate (R02059, EC 3.5.1.25). Catalysed by N-acetylglucosamine-6-phosphate deacetylase: CPTB_01060.
  N-Acetyl-D-glucosamine => N-Acetyl-D-glucosamine 6-phosphate. Protein N(pi)-phospho-L-histidine + N-Acetyl-D-glucosamine <=> Protein histidine + N-Acetyl-D-glucosamine 6-phosphate (R05199, EC 2.7.1.193). Catalysed by sugar PTS system EIIA component: CPTB_00880; N-acetylglucosamine PTS system EIICBA or EIICB component: CPTB_00881.
  Chitobiose => N-Acetyl-D-glucosamine. Chitobiose + H2O <=> 2 N-Acetyl-D-glucosamine (R00022, EC 3.2.1.52). Catalysed by beta-N-acetylhexosaminidase: CPTB_01200.
  N-Acetylmuramate => N-Acetylmuramic acid 6-phosphate. N-Acetylmuramate + Protein N(pi)-phospho-L-histidine <=> N-Acetylmuramic acid 6-phosphate + Protein histidine (R08559, EC 2.7.1.192). Catalysed by sugar PTS system EIIA component: CPTB_00880.
  alpha-D-Glucose 6-phosphate <=> beta-D-Fructose 6-phosphate (R02740, EC 5.3.1.9). Catalysed by glucose-6-phosphate isomerase: CPTB_00342.
  alpha-D-Glucose 6-phosphate <=> D-Fructose 6-phosphate (R13199, EC 5.3.1.9). Catalysed by glucose-6-phosphate isomerase: CPTB_00342.
  D-Glucose 1-phosphate <=> ADP-glucose. ATP + D-Glucose 1-phosphate <=> Diphosphate + ADP-glucose (R00948, EC 2.7.7.27). Catalysed by glucose-1-phosphate adenylyltransferase: CPTB_00188.
  D-Glucose 1-phosphate => dTDP-glucose. dTTP + D-Glucose 1-phosphate <=> Diphosphate + dTDP-glucose (R02328, EC 2.7.7.24). Catalysed by glucose-1-phosphate thymidylyltransferase: CPTB_00768.
  UDP-L-arabinose <=> UDP-L-arabinofuranose (R09009, EC 5.4.99.9). Catalysed by UDP-galactopyranose mutase: CPTB_01165.
  D-Glucose => alpha-D-Glucose 6-phosphate. Protein N(pi)-phospho-L-histidine + D-Glucose <=> Protein histidine + alpha-D-Glucose 6-phosphate (R02738, EC 2.7.1.199). Catalysed by sugar PTS system EIIA component: CPTB_00880.

## Modules complete in this genome
  UDP-Glc biosynthesis, Glc => UDP-Glc (M00549)
  UDP-Gal biosynthesis, Gal => UDP-Gal (M00554)
  UDP-GlcNAc biosynthesis, prokaryotes, Fru-6P => UDP-GlcNAc (M00909)
  UDP-MurNAc biosynthesis, Fru-6P => UDP-MurNAc (M00995)
  UDP-Galf biosynthesis, UDP-Glc => UDP-Galf (M01004)
  GDP-Man biosynthesis, Fru-6P => GDP-Man (M01000)
